AGORA2 Salmonella enterica subsp enterica serovar Hartford str 06 0676: ROS detoxification
Organism: Salmonella enterica subsp enterica serovar Hartford str 06 0676
3 reactions and 9 genes.

reaction | equation | compartment | EC | gene rule | PMID
Superoxide Dismutase | 2 H+ + 2 superoxide → Hydrogen peroxide + O2 | cytosol | 1.15.1.1 | B387_RS0117840 or B387_RS0100680 or B387_RS0100635 or WP_000122632.1 | -
hydrogen peroxide reductase (thioredoxin) | Hydrogen peroxide + Reduced thioredoxin → 2 H2O + Oxidized thioredoxin | cytosol | 1.11.1.7 | B387_RS0120080 | -
Hydrogen-Peroxide:Hydrogen-Peroxide Oxidoreductase Ec:1.11.1.6 | 2 Hydrogen peroxide → 2 H2O + O2 | cytosol | 1.11.1.6 | (WP_000488349.1 or B387_RS0101245 or B387_RS0117575 or WP_000019100.1) or (B387_RS0101245 or WP_000019100.1 or B387_RS0117575 or WP_000488349.1) | -

Genes: B387_RS0117840, B387_RS0100680, B387_RS0100635, WP_000122632.1, B387_RS0120080, WP_000488349.1, B387_RS0101245, B387_RS0117575, WP_000019100.1